Terpenoid backbone biosynthesis in Bifidobacterium animalis lactis BB 12
Subsystem of AGORA2 Bifidobacterium animalis lactis BB 12, a genome-scale metabolic model of Bifidobacterium animalis lactis BB 12, version 2.01. It holds 11 reactions and 7 genes.

1. 1-deoxy-D-xylulose 5-phosphate synthase (DXPS), EC 4.1.3.37
   Glyceraldehyde 3-phosphate + proton + Pyruvate -> Carbon dioxide + 1-deoxy-D-xylulose 5-phosphate  (cytosol)
   Genes: 552531.3.1081.peg

2. 1-deoxy-D-xylulose reductoisomerase, reversible (DXPRIr), EC 1.1.1.267
   1-deoxy-D-xylulose 5-phosphate + proton + Nicotinamide adenine dinucleotide phosphate - reduced <-> 2-C-methyl-D-erythritol 4-phosphate + Nicotinamide adenine dinucleotide phosphate  (cytosol)
   Genes: 552531.5.peg.126

3. 2-C-methyl-D-erythritol 4-phosphate cytidylyltransferase (MEPCT), EC 2.7.7.60
   2-C-methyl-D-erythritol 4-phosphate + CTP + proton -> 4-(cytidine 5-diphospho)-2-C-methyl-D-erythritol + Diphosphate  (cytosol)
   Genes: 552531.5.peg.841

4. 4-(cytidine 5-diphospho)-2-C-methyl-D-erythritol kinase (CDPMEK), EC 2.7.1.148
   4-(cytidine 5-diphospho)-2-C-methyl-D-erythritol + ATP -> 2-phospho-4-(cytidine 5-diphospho)-2-C-methyl-D-erythritol + ADP + proton  (cytosol)
   Genes: 552531.5.peg.477

5. 2-C-methyl-D-erythritol 2,4-cyclodiphosphate synthase (MECDPS), EC 4.6.1.12
   2-phospho-4-(cytidine 5-diphospho)-2-C-methyl-D-erythritol -> 2-C-methyl-D-erythritol 2,4-cyclodiphosphate + CMP  (cytosol)
   Genes: 552531.5.peg.1495

6. 2C-methyl-D-erythritol 2,4 cyclodiphosphate dehydratase (MECDPDH2), EC 1.17.7.1
   2-C-methyl-D-erythritol 2,4-cyclodiphosphate + Nicotinamide adenine dinucleotide - reduced -> 1-hydroxy-2-methyl-2-(E)-butenyl 4-diphosphate + Water + Nicotinamide adenine dinucleotide  (cytosol)
   Genes: 552531.5.peg.125

7. 1-hydroxy-2-methyl-2-(E)-butenyl 4-diphosphate reductase (dmpp) (DMPPS), EC 1.17.1.2
   1-hydroxy-2-methyl-2-(E)-butenyl 4-diphosphate + proton + Nicotinamide adenine dinucleotide - reduced -> Dimethylallyl diphosphate + Water + Nicotinamide adenine dinucleotide  (cytosol)
   Genes: 552531.5.peg.36

8. 4-hydroxy-3-methylbut-2-enyl diphosphate reductase (NADP), reversible (DMPPS2r), EC 1.17.1.2
   1-hydroxy-2-methyl-2-(E)-butenyl 4-diphosphate + proton + Nicotinamide adenine dinucleotide phosphate - reduced <-> Dimethylallyl diphosphate + Water + Nicotinamide adenine dinucleotide phosphate  (cytosol)
   Genes: 552531.5.peg.36

9. 1-hydroxy-2-methyl-2-(E)-butenyl 4-diphosphate reductase (ipdp) (IPDPS), EC 1.17.1.2
   1-hydroxy-2-methyl-2-(E)-butenyl 4-diphosphate + proton + Nicotinamide adenine dinucleotide - reduced -> Water + Isopentenyl diphosphate + Nicotinamide adenine dinucleotide  (cytosol)
   Genes: 552531.5.peg.36

10. all-trans-Heptaprenyltransferase (HETT), EC 2.5.1.90
   all-trans-Heptaprenyl diphosphate + Isopentenyl diphosphate -> all-trans-Octaprenyl diphosphate + Diphosphate  (cytosol)

11. isopentenyl-diphosphateNAD(P)+ oxidoreductase (IPDPS2), EC 1.17.1.2
   1-hydroxy-2-methyl-2-(E)-butenyl 4-diphosphate + proton + Nicotinamide adenine dinucleotide phosphate - reduced -> Water + Isopentenyl diphosphate + Nicotinamide adenine dinucleotide phosphate  (cytosol)
   Genes: 552531.5.peg.36

Genes: 552531.5.peg.477, 552531.5.peg.36, 552531.5.peg.126, 552531.3.1081.peg, 552531.5.peg.125, 552531.5.peg.1495, 552531.5.peg.841